Pichia pastoris (edkerk/PichiaPastoris-GEM): ER transport
Organism: Komagataella pastoris
16 reactions.

- L-Cystine_C6H12N2O4S2 [ER] <-> L-Cystine_C6H12N2O4S2 [cytosol]. L-Cystine ER transport, no gene assigned.
- CoA_C21H36N7O16P3S [ER] <-> CoA_C21H36N7O16P3S [cytosol]. CoA ER transport, no gene assigned.
- Palmitoyl-CoA_C37H66N7O17P3S [cytosol] <-> Palmitoyl-CoA_C37H66N7O17P3S [ER]. Palmitoyl-CoA ER transport, no gene assigned.
- Acetate_C2H4O2 [ER] <-> Acetate_C2H4O2 [cytosol]. Acetate ER transport, no gene assigned.
- UMP_C9H13N2O9P [ER] -> UMP_C9H13N2O9P [cytosol]. UMP ER transport, no gene assigned.
- Orthophosphate_H3PO4 [ER] + H+_H [ER] <-> Orthophosphate_H3PO4 [cytosol] + H+_H [cytosol]. Orthophosphate ER transport, no gene assigned.
- ATP_C10H16N5O13P3 [cytosol] + ADP_C10H15N5O10P2 [ER] + H+_H [ER] <-> ADP_C10H15N5O10P2 [cytosol] + H+_H [cytosol] + ATP_C10H16N5O13P3 [ER]. ADP ER transport, no gene assigned.
- ATP_C10H16N5O13P3 [cytosol] <-> ATP_C10H16N5O13P3 [ER]. ATP ER transport, no gene assigned.
- ADP_C10H15N5O10P2 [cytosol] <-> ADP_C10H15N5O10P2 [ER]. ADP ER transport, no gene assigned.
- H2O_H2O [vacuole] <-> H2O_H2O [ER]. H2O ER transport, no gene assigned.
- H2O2_H2O2 [ER] <-> H2O2_H2O2 [cytosol]. H2O2 ER transport, no gene assigned.
- 1-Phosphatidyl-D-myo-inositol_C11H17O13PR2 [ER] <-> 1-Phosphatidyl-D-myo-inositol_C11H17O13PR2 [cytosol]. 1-Phosphatidyl-D-myo-inositol ER transport, no gene assigned.
- CDP_C9H15N3O11P2 [ER] <-> CDP_C9H15N3O11P2 [cytosol]. CDP ER transport, no gene assigned.
- UDP-glucose_C15H24N2O17P2 [cytosol] <-> UDP-glucose_C15H24N2O17P2 [ER]. UDP-glucose ER transport, no gene assigned.
- GDP-mannose_C16H25N5O16P2 [cytosol] <-> GDP-mannose_C16H25N5O16P2 [ER]. GDP-mannose ER transport, no gene assigned.
- CTP_C9H16N3O14P3 [cytosol] <-> CTP_C9H16N3O14P3 [ER]. CTP ER transport, no gene assigned.